Thiamine metabolism in Thermotoga maritima MSB8
Subsystem of Thermotoga_maritima_MSB8_SEED_model (Waschina/gapseqEval), a genome-scale metabolic model of Thermotoga maritima MSB8. It holds 5 reactions and 3 genes.
The model file names no subsystems; reactions are grouped by the subsystem or pathway that their identifiers have in BiGG, VMH, KEGG or MetaCyc, so a group may be only a fragment of its pathway.

reaction | equation | compartment | EC | gene rule | PMID
ATP:4-amino-5-hydroxymethyl-2-methylpyrimidine 5-phosphotransferase | ATP + Toxopyrimidine <-> ADP + H+ + 4-Amino-5-phosphomethyl-2-methylpyrimidine | cytosol_0 | 2.7.1.49 | fig|243274.17.peg.792 | -
ATP:4-amino-2-methyl-5-phosphomethylpyrimidine phosphotransferase | ATP + H+ + 4-Amino-5-phosphomethyl-2-methylpyrimidine <-> ADP + 4-Amino-2-methyl-5-diphosphomethylpyrimidine | cytosol_0 | 2.7.4.7 | fig|243274.17.peg.792 | -
2 methyl 4 amino 5 hydroxymethylpyrimidine diphosphate 4 methyl 5 2 phosphoethyl thiazole 2 methyl 4 aminopyridine 5 methenyltransferase | 4-Methyl-5--2-phosphoethyl-thiazole + 4-Amino-2-methyl-5-diphosphomethylpyrimidine <-> PPi + Thiamine phosphate | cytosol_0 | 2.5.1.3 | fig|243274.17.peg.792 | -
ATP thiamine diphosphotransferase | ATP + Thiamin <-> AMP + TPP + H+ | cytosol_0 | 2.7.6.2 | fig|243274.17.peg.889 | -
1-Deoxy-D-xylulose-5-phosphate pyruvate-lyase (carboxylating) | Pyruvate + H+ + Glyceraldehyde3-phosphate -> CO2 + 1-deoxy-D-xylulose5-phosphate | cytosol_0 | 2.2.1.7 | fig|243274.17.peg.1779 | -

Genes: fig|243274.17.peg.792, fig|243274.17.peg.889, fig|243274.17.peg.1779